Lactobacillus aviarius strain UMNLAv12 (Tjmoutinho/Lactobacillus), a genome-scale metabolic model of Ligilactobacillus aviarius: subsystems with one or two reactions
The model file names no subsystems; reactions are grouped by the subsystem or pathway that their identifiers have in BiGG, VMH, KEGG or MetaCyc, so a group may be only a fragment of its pathway.

Methane metabolism
- ATP + D-fructose-6-phosphate <-> ADP + H+ + D-fructose-1,6-bisphosphate in the cytosol. ATP:D-fructose-6-phosphate 1-phosphotransferase (EC 2.7.1.11), encoded by 1606__SBML_DOT<SBML_DOT__peg_._1340 or (1606__SBML_DOT<SBML_DOT__peg_._1203 or 1606__SBML_DOT<SBML_DOT__peg_._853).
- D-fructose-1,6-bisphosphate <-> Glycerone-phosphate + Glyceraldehyde3-phosphate in the cytosol. D-fructose-1,6-bisphosphate D-glyceraldehyde-3-phosphate-lyase (glycerone-phosphate-forming) (EC 4.1.2.13), encoded by 1606__SBML_DOT<SBML_DOT__peg_._46.

(aminomethyl)phosphonate degradation
- H2O + PPi -> 2 Phosphate + H+ in the cytosol. diphosphate phosphohydrolase (EC 3.6.1.1), encoded by 1606__SBML_DOT<SBML_DOT__peg_._1402.

Vitamin B6 metabolism
- H2O + NAD + D-Erythrose4-phosphate -> NADH + 2 H+ + 4-Phosphoerythronate in the cytosol. D-erythrose 4-phosphate:NAD+ oxidoreductase (EC 1.2.1.72), encoded by 1606__SBML_DOT<SBML_DOT__peg_._722 or 1606__SBML_DOT<SBML_DOT__peg_._847 or 1606__SBML_DOT<SBML_DOT__peg_._981.
- L-Glutamine + Glyceraldehyde3-phosphate + D-Ribulose5-phosphate -> 3 H2O + Phosphate + Pyridoxal phosphate + L-Glutamate + H+ in the cytosol. Pyridoxal 5-phosphate synthase, no gene assigned.

beta-Alanine metabolism
- H2O + N-Acetyl-beta-alanine <-> Acetate + beta-Alanine in the cytosol. N-Acetyl-beta-alanine amidohydrolase (EC 3.5.1.21), encoded by 1606__SBML_DOT<SBML_DOT__peg_._372.
- L-Aspartate + H+ -> CO2 + beta-Alanine in the cytosol. L-aspartate 1-carboxy-lyase (beta-alanine-forming) (EC 4.1.1.11, 4.1.1.15), encoded by 1606__SBML_DOT<SBML_DOT__peg_._1292 or 1606__SBML_DOT<SBML_DOT__peg_._174.

Phosphonate and phosphinate metabolism
- CTP + Ciliatine <-> PPi + H+ + CMPciliatine in the cytosol. CTP:ethanolamine-phosphate cytidylyltransferase (EC 2.7.7.14), encoded by 1606__SBML_DOT<SBML_DOT__peg_._306.

Taurine and hypotaurine metabolism
- ATP + Acetate <-> ADP + Acetylphosphate in the cytosol. ATP:acetate phosphotransferase (EC 2.7.2.1, 2.7.2.15), encoded by 1606__SBML_DOT<SBML_DOT__peg_._1147 or 1606__SBML_DOT<SBML_DOT__peg_._487 or 1606__SBML_DOT<SBML_DOT__peg_._817.
- Phosphate + Acetyl-CoA <-> CoA + Acetylphosphate in the cytosol. acetyl-CoA:phosphate acetyltransferase (EC 2.3.1.8), encoded by 1606__SBML_DOT<SBML_DOT__peg_._733.

Inositol phosphate metabolism
- H2O + Inositol 1-phosphate -> Phosphate + L-Inositol in the cytosol. 1D-myo-Inositol 1-phosphate phosphohydrolase (EC 3.1.3.25), encoded by 1606__SBML_DOT<SBML_DOT__peg_._1504.
- H2O + Inositol 4-phosphate -> Phosphate + L-Inositol in the cytosol. 1D-myo-Inositol 4-phosphate phosphohydrolase (EC 3.1.3.25), encoded by 1606__SBML_DOT<SBML_DOT__peg_._1504.

pyruvate fermentation to opines
- H2O + NAD + beta-Alanopine <-> NADH + Pyruvate + H+ + beta-Alanine in the cytosol. N-(D-1-carboxyethyl)-beta-alanine:NAD+ oxidoreductase (beta-alanine-forming) (EC 1.5.1.26), encoded by 1606__SBML_DOT<SBML_DOT__peg_._902.

L-proline biosynthesis II (from arginine)
- H2O + 2 H+ + Citrulline <-> CO2 + NH3 + Ornithine in the cytosol. L-Citrulline N5-carbamoyldihydrolase (EC 3.5.1.20), encoded by 1606__SBML_DOT<SBML_DOT__peg_._1295.

poly(ribitol phosphate) wall teichoic acid biosynthesis I (B. subtilis)
- UDP-N-acetyl-D-mannosamine + Undecaprenyl diphospho N-acetyl-glucosamine <-> UDP + N-Acetyl-beta-D-mannosaminyl-1,4-N-acetyl-D- glucosaminyldiphosphoundecaprenol in the cytosol. UDP-N-acetyl-D-mannosamine:N-acetyl-beta-D-glucosaminyldiphosphoundecaprenol beta-1,4-N-acetylmannosaminyltransferase (EC 2.4.1.187), encoded by 1606__SBML_DOT<SBML_DOT__peg_._520.

fructan biosynthesis
- 2 Sucrose <-> D-Glucose + 1F-beta-D-Fructosylsucrose in the cytosol. sucrose:sucrose 1'-beta-D-fructosyltransferase (EC 2.4.1.99), encoded by 1606__SBML_DOT<SBML_DOT__peg_._519.

glycerol degradation I
- Glycerol [cytosol] <-> Glycerol [extracellular]. glycerol transport in/out via diffusion reversible, encoded by 1606__SBML_DOT<SBML_DOT__peg_._781.

citrate lyase activation
- ATP + Dephospho-CoA <-> Adenine + 2'-(5''-triphosphoribosyl)-3'-dephospho-CoA in the cytosol. ATP:3'-dephospho-CoA 5-triphosphoribosyltransferase (EC 2.4.2.52, 2.7.8.25), encoded by 1606__SBML_DOT<SBML_DOT__peg_._572.

Lysine degradation
- L-3-Aminobutyryl-CoA <-> NH3 + H+ + Crotonyl-CoA in the cytosol. L-3-Aminobutyryl-CoA ammonia-lyase (EC 4.3.1.14), encoded by 1606__SBML_DOT<SBML_DOT__peg_._1134.
- 2-Oxo-6-aminocaproate -> H2O + H+ + delta1-Piperideine-2-carboxylate in the cytosol. 6-Amino-2-oxohexanoate cyclation, no gene assigned.

Clavulanic acid biosynthesis
- L-Arginine + Glyceraldehyde3-phosphate <-> Phosphate + H+ + L-N2-(2-Carboxyethyl)arginine in the cytosol. rxn03762 (EC 2.5.1.66), encoded by 1606__SBML_DOT<SBML_DOT__peg_._191 or 1606__SBML_DOT<SBML_DOT__peg_._582.

Carbon fixation in photosynthetic organisms
- Sedoheptulose 1,7-bisphosphate <-> Glycerone-phosphate + D-Erythrose4-phosphate in the cytosol. Sedoheptulose 1,7-bisphosphate D-glyceraldehyde-3-phosphate-lyase (EC 4.1.2.-, 4.1.2.13), encoded by 1606__SBML_DOT<SBML_DOT__peg_._46.
- Phosphate + D-fructose-6-phosphate -> H2O + Acetylphosphate + D-Erythrose4-phosphate in the cytosol. D-fructose-6-phosphate D-erythrose-4-phosphate-lyase (adding phosphate; acetyl-phosphate-forming) (EC 4.1.2.22), encoded by 1606__SBML_DOT<SBML_DOT__peg_._654 or 1606__SBML_DOT<SBML_DOT__peg_._655.

Synthesis and degradation of ketone bodies
- H2O + Acetyl-CoA + Acetoacetyl-CoA -> CoA + H+ + HMG-CoA in the cytosol. acetyl-CoA:acetoacetyl-CoA C-acetyltransferase (thioester-hydrolysing, carboxymethyl-forming) (EC 2.3.3.10, 4.1.3.5), encoded by 1606__SBML_DOT<SBML_DOT__peg_._1479.

Ether lipid metabolism
- CMP + 2 H+ + Plasmenylethanolamine <-> CDPethanolamine + 1-Alkenyl-2-acylglycerol in the cytosol. rxn07261 (EC 2.7.8.1), encoded by 1606__SBML_DOT<SBML_DOT__peg_._1530.
- CDPethanolamine + 1-Alkyl-2-acylglycerol <-> CMP + 2 H+ + 1-Alkyl-2-acylglycerophosphoethanolamine in the cytosol. CDPethanolamine:1-alkyl-2-acylglycerol ethanolaminephosphotransferase (EC 2.7.8.1), encoded by 1606__SBML_DOT<SBML_DOT__peg_._1530.

Lipoic acid metabolism
- ATP + Lipoate <-> PPi + Lipoyl-AMP in the cytosol. ATP:lipoate adenylyltransferase (EC 2.7.7.63), encoded by 1606__SBML_DOT<SBML_DOT__peg_._237.

succinoglycan biosynthesis
- UDP-galactose + Undecaprenylphosphate <-> UMP + alpha-D-Galactosyl-diphosphoundecaprenol in the cytosol. UDP galactose:undecaprenyl-phosphate galactose phosphotransferase (EC 2.7.8.6), encoded by 1606__SBML_DOT<SBML_DOT__peg_._1374 or 1606__SBML_DOT<SBML_DOT__peg_._611.

superpathway of chorismate metabolism
- H2O + GTP -> Formate + H+ + 7,8-Dihydroneopterin 3'-triphosphate in the cytosol. GTP 7,8-8,9-dihydrolase (EC 3.5.4.16), encoded by 1606__SBML_DOT<SBML_DOT__peg_._567.
- 1-4-Dihydroxy-2-naphthoate + Farnesylfarnesylgeraniol -> CO2 + PPi + 2-Demethylmenaquinol 8 in the cytosol. 1,4-dihydroxy-2-naphthoate octaprenyltransferase (EC 2.5.1.74), no gene assigned.

Chloroalkane and chloroalkene degradation
- NAD + trans-3-Chloro-2-propene-1-ol <-> NADH + H+ + 3-Chloroallyl aldehyde in the cytosol. trans-3-Chloro-2-propene-1-ol:NAD+ oxidoreductase (EC 1.1.1.1), encoded by 1606__SBML_DOT<SBML_DOT__peg_._747 or 1606__SBML_DOT<SBML_DOT__peg_._748.
- NAD + cis-3-Chloro-2-propene-1-ol <-> NADH + H+ + cis-3-Chloroallyl aldehyde in the cytosol. cis-3-Chloro-2-propene-1-ol:NAD+ oxidoreductase (EC 1.1.1.1), encoded by 1606__SBML_DOT<SBML_DOT__peg_._747 or 1606__SBML_DOT<SBML_DOT__peg_._748.

Flavone and flavonol biosynthesis
- S-Adenosyl-L-methionine + Apigenin <-> S-Adenosyl-homocysteine + H+ + Acacetin in the cytosol. S-Adenosyl-L-methionine:5,7,4'-trihydroxyflavone 4'-O-methyltransferase (EC 2.1.1.75), encoded by 1606__SBML_DOT<SBML_DOT__peg_._1232.

Butanoate metabolism
- ACTN <-> (S)-Acetoin in the cytosol. (R)-Acetoin racemase (EC 5.1.2.4), encoded by 1606__SBML_DOT<SBML_DOT__peg_._653.

rubber biosynthesis
- Isopentenyldiphosphate + Farnesyldiphosphate -> PPi + H+ + trans,trans,cis-Geranylgeranyl diphosphate in the cytosol. Farnesyl diphosphate:Isopentenyl diphosphate farnesyl cistransferase (EC 2.5.1.-), encoded by 1606__SBML_DOT<SBML_DOT__peg_._234.

Nitrogen metabolism
- H2O + NADP + Nitrite <-> NADPH + H+ + Nitrate in the cytosol. nitrite:NADP+ oxidoreductase (EC 1.7.1.2, 1.7.1.3), encoded by 1606__SBML_DOT<SBML_DOT__peg_._452.

sophoraflavanone G biosynthesis
- DMAPP + Leachianone G <-> PPi + H+ + Sophoraflavanone G in the cytosol. dimethylallyl-diphosphate:leachianone-G 2''-dimethylallyltransferase (EC 2.5.1.71), encoded by 1606__SBML_DOT<SBML_DOT__peg_._273.

Naphthalene degradation
- NAD + (2-Naphthyl)methanol <-> NADH + H+ + 2-Naphthaldehyde in the cytosol. (2-naphthyl)methanol:NAD+ oxidoreductase (EC 1.1.1.1), encoded by 1606__SBML_DOT<SBML_DOT__peg_._747 or 1606__SBML_DOT<SBML_DOT__peg_._748.
- NAD + 1-Naphthalenemethanol <-> NADH + H+ + 1-Naphthaldehyde in the cytosol. 1-hydroxymethylnaphthalene:NAD+ oxidoreductase (EC 1.1.1.1), encoded by 1606__SBML_DOT<SBML_DOT__peg_._747 or 1606__SBML_DOT<SBML_DOT__peg_._748.

Fatty Acid Degradation
- NAD + 1-Alcohol <-> NADH + H+ + RCHO in the cytosol. primary_alcohol:NAD+ oxidoreductase (EC 1.1.1.1, 1.1.1.71), encoded by 1606__SBML_DOT<SBML_DOT__peg_._747 or 1606__SBML_DOT<SBML_DOT__peg_._748.
- 2 Acetyl-CoA -> CoA + Acetoacetyl-CoA in the cytosol. Acetyl-CoA:acetyl-CoA C-acetyltransferase (EC 2.3.1.9), no gene assigned.

Histidine metabolism
- L-Glutamate + Formamide -> H2O + N-Formimino-L-glutamate in the cytosol. N-Formimino-L-glutamate formiminohydrolase (EC 3.5.3.8), encoded by 1606__SBML_DOT<SBML_DOT__peg_._1416.
- L-Glutamate + 5-Formiminotetrahydrofolate <-> Tetrahydrofolate + N-Formimino-L-glutamate in the cytosol. 5-Formiminotetrahydrofolate:L-glutamate N-formiminotransferase (EC 2.1.2.5), encoded by 1606__SBML_DOT<SBML_DOT__peg_._265.

heterolactic fermentation
- NAD + 6-Phospho-D-gluconate <-> NADH + CO2 + D-Ribulose5-phosphate in the cytosol. rxn11040 (EC 1.1.1.343, 1.1.1.44), encoded by 1606__SBML_DOT<SBML_DOT__peg_._1484.

ATP biosynthesis
- ADP [cytosol] + Phosphate [cytosol] + 4 H+ [extracellular] <-> H2O [cytosol] + ATP [cytosol] + 3 H+ [cytosol]. F(1)-ATPase (EC 3.6.3.14, 7.1.2.2), encoded by 1606__SBML_DOT<SBML_DOT__peg_._576 and 1606__SBML_DOT<SBML_DOT__peg_._577 and 1606__SBML_DOT<SBML_DOT__peg_._578 and 1606__SBML_DOT<SBML_DOT__peg_._579 and 1606__SBML_DOT<SBML_DOT__peg_._580.

D-Alanine metabolism
- L-Alanine <-> D-Alanine in the cytosol. alanine racemase (EC 5.1.1.1), encoded by 1606__SBML_DOT<SBML_DOT__peg_._534 or 1606__SBML_DOT<SBML_DOT__peg_._1537.
- ATP + 2 D-Alanine -> ADP + Phosphate + H+ + Ala-Ala in the cytosol. D-AlanineD-Alanine ligase (ADP-forming) (EC 6.3.2.4), no gene assigned.

Citrate cycle (TCA cycle)
- L-Malate <-> H2O + Fumarate in the cytosol. (S)-malate hydro-lyase (fumarate-forming) (EC 4.2.1.2), encoded by 1606__SBML_DOT<SBML_DOT__peg_._1234.

Lipopolysaccharide biosynthesis
- CTP + KDO -> PPi + H+ + CMP-KDO in the cytosol. CTP:3-deoxy-D-manno-octulosonate cytidylyltransferase (EC 2.7.7.38), encoded by 1606__SBML_DOT<SBML_DOT__peg_._233.

superpathway of methylglyoxal degradation
- D-Lactate + Ubiquinone-8 -> Pyruvate + Ubiquinol-8 in the cytosol. D-lactate dehydrogenase (EC 1.1.-.-, 1.1.2.4, 1.1.5.-), encoded by 1606__SBML_DOT<SBML_DOT__peg_._1179 or 1606__SBML_DOT<SBML_DOT__peg_._1456.

lactose degradation II
- H2O + 3-Ketolactose <-> beta-D-Glucose + 3-Keto-beta-D-galactose in the cytosol. 3-Ketolactose galactohydrolase (EC 3.2.1.23), encoded by 1606__SBML_DOT<SBML_DOT__peg_._1329.

Carotenoid biosynthesis
- Violaxanthin <-> Neoxanthin in the cytosol. violaxanthin-neoxanthin isomerase (epoxide-opening) (EC 5.3.99.9), encoded by 1606__SBML_DOT<SBML_DOT__peg_._444 or 1606__SBML_DOT<SBML_DOT__peg_._511 or 1606__SBML_DOT<SBML_DOT__peg_._56.
- 9'-cis-Neoxanthin <-> 9-cis-Violaxanthin in the cytosol. violaxanthin-neoxanthin isomerase (epoxide-opening) (EC 5.3.99.9), encoded by 1606__SBML_DOT<SBML_DOT__peg_._444 or 1606__SBML_DOT<SBML_DOT__peg_._511 or 1606__SBML_DOT<SBML_DOT__peg_._56.

Cyanoamino acid metabolism
- (Z)-Phenylacetaldehyde oxime <-> H2O + Benzyl cyanide in the cytosol. (Z)-phenylacetaldehyde-oxime hydro-lyase (EC 4.99.1.7), encoded by 1606__SBML_DOT<SBML_DOT__peg_._534.

Metabolism of xenobiotics by cytochrome P450
- NADH + H+ + Chloral hydrate <-> H2O + NAD + Trichloroethanol in the cytosol. Trichloroethanol:NAD+ oxidoreductase (EC 1.1.1.1), encoded by 1606__SBML_DOT<SBML_DOT__peg_._747 or 1606__SBML_DOT<SBML_DOT__peg_._748.

Ascorbate and aldarate metabolism
- Phosphate + H+ + GDP-L-galactose <-> GDP + L-Galactose 1-phosphate in the cytosol. rxn07493 (EC 2.7.7.-, 2.7.7.69), encoded by 1606__SBML_DOT<SBML_DOT__peg_._905.

Glycosphingolipid biosynthesis - ganglio series
- CMP-N-acetylneuraminate + GM3 <-> CMP + H+ + GD3 in the cytosol. CMP-N-acetylneuraminate:alpha-N-acetylneuraminyl-2,3-beta-D-galactoside alpha-2,8-N-acetylneuraminyltransferase (EC 2.4.99.8), encoded by 1606__SBML_DOT<SBML_DOT__peg_._1465.
- H2O + GM1 <-> Galactose + GM2 in the cytosol. D-Galactosyl-N-acetyl-D-galactosaminyl-(N-acetylneuraminyl)-D- galactosyl-D-glucosylceramide galactohydrolase (EC 3.2.1.23), encoded by 1606__SBML_DOT<SBML_DOT__peg_._1329.

Benzoate degradation
- H+ + 4-Carboxymuconolactone -> CO2 + 3-oxoadipate-enol-lactone in the cytosol. 4-Carboxymuconolactone carboxy-lyase (EC 4.1.1.44), encoded by 1606__SBML_DOT<SBML_DOT__peg_._776.
- H2O + NAD + CO2 + Quinol -> NADH + O2 + 2 H+ + 4-Hydroxybenzoate in the cytosol. 4-hydroxybenzoate,NADH:oxygen oxidoreductase (1-hydroxylating, decarboxylating) (EC 1.14.13.64), no gene assigned.

Glycerolipid metabolism
- NAD + Glycerol <-> NADH + H+ + D-Glyceraldehyde in the cytosol. Glycerol:NAD+ oxidoreductase (EC 1.1.1.-, 1.1.1.1, 1.1.1.21), encoded by 1606__SBML_DOT<SBML_DOT__peg_._747 or 1606__SBML_DOT<SBML_DOT__peg_._748.

Drug metabolism - other enzymes
- PRPP + 5-FU <-> PPi + 5-Fluorouridine monophosphate in the cytosol. 5-fluorouridine monophosphate:diphosphate phospho-alpha-D-ribosyl-transferase (EC 2.4.2.10), encoded by 1606__SBML_DOT<SBML_DOT__peg_._1419.
- H2O + H+ + 5'-Deoxy-5-fluorocytidine <-> NH3 + Doxifluridine in the cytosol. 5'-deoxy-5-fluorocytidine aminohydrolase (EC 3.5.4.5), encoded by 1606__SBML_DOT<SBML_DOT__peg_._1468.

C5-Branched dibasic acid metabolism
- CO2 + 2-Oxobutyrate <-> H+ + Methyloxaloacetate in the cytosol. methyloxaloacetate carboxy-lyase (2-oxobutanoate-forming) (EC 4.1.1.3), encoded by 1606__SBML_DOT<SBML_DOT__peg_._1438.

Tyrosine metabolism
- NAD + 3,4-Dihydroxyphenylethyleneglycol <-> NADH + H+ + 3,4-Dihydroxymandelaldehyde in the cytosol. 3,4-Dihydroxyphenylethyleneglycol:NAD+ oxidoreductase (EC 1.1.1.1), encoded by 1606__SBML_DOT<SBML_DOT__peg_._747 or 1606__SBML_DOT<SBML_DOT__peg_._748.

sedoheptulose bisphosphate bypass
- ATP + Sedoheptulose7-phosphate <-> ADP + H+ + Sedoheptulose 1,7-bisphosphate in the cytosol. ATP:Sedoheptulose 7-phosphate 1-phosphotransferase (EC 2.7.1.11), encoded by 1606__SBML_DOT<SBML_DOT__peg_._1340 or (1606__SBML_DOT<SBML_DOT__peg_._1203 or 1606__SBML_DOT<SBML_DOT__peg_._853).

pyruvate fermentation to ethanol II
- Pyruvate + H+ <-> CO2 + Acetaldehyde in the cytosol. pyruvate carboxy-lyase (acetaldehyde-forming) (EC 4.1.1.1), encoded by 1606__SBML_DOT<SBML_DOT__peg_._794 or 1606__SBML_DOT<SBML_DOT__peg_._794.

pentose phosphate pathway (oxidative branch) I
- NADP + D-glucose-6-phosphate <-> NADPH + H+ + 6-phospho-D-glucono-1-5-lactone in the cytosol. D-glucose-6-phosphate:NADP+ 1-oxidoreductase (EC 1.1.1.363, 1.1.1.49), encoded by 1606__SBML_DOT<SBML_DOT__peg_._433.

superpathway of pentose and pentitol degradation
- D-Arabinonate <-> H2O + 2-Dehydro-3-deoxy-D-xylonate in the cytosol. D-Arabinonate hydro-lyase (EC 4.2.1.5), encoded by 1606__SBML_DOT<SBML_DOT__peg_._1033.

enterobacterial common antigen biosynthesis
- UDP-N-acetylglucosamine + Undecaprenylphosphate -> UMP + Undecaprenyl diphospho N-acetyl-glucosamine in the cytosol. UDP-N-acetyl-D-glucosamine:undecaprenyl-phosphate N-acetyl-D-glucosamine phosphotransferase (EC 2.7.8.33), no gene assigned.

L-leucine degradation I
- NAD + CoA + 4MOP -> NADH + CO2 + Isovaleryl-CoA in the cytosol. 4-methyl-2-oxopentanoate:NAD+ oxidoreductase (CoA-mehtylpropanoylating) (EC 1.2.1.25), no gene assigned.

Valine, leucine and isoleucine degradation
- 2-Oxoglutarate + L-Leucine -> L-Glutamate + 4MOP in the cytosol. L-Leucine:2-oxoglutarate aminotransferase (EC 2.6.1.42, 2.6.1.6, 2.6.1.67), no gene assigned.
- 2-Oxoglutarate + L-Isoleucine -> L-Glutamate + 3MOP in the cytosol. L-Isoleucine:2-oxoglutarate aminotransferase (EC 2.6.1.42), no gene assigned.

superpathway of ergosterol biosynthesis I
- NADP + 2 PPi + H+ + Supraene -> NADPH + 2 Farnesyldiphosphate in the cytosol. Squalene synthase (EC 2.5.1.21), no gene assigned.

L-isoleucine degradation I
- NAD + CoA + 3MOP -> NADH + CO2 + 2-Methylbutyryl-CoA in the cytosol. (S)-3-methyl-2-oxopentanoate:NAD+ 2-oxidoreductase (CoA-methylbutanoylating) (EC 1.2.1.-, 1.2.1.25), no gene assigned.